# Cardiolipin Biosynthesis CL(18:2(9Z,12Z)/16:1(9Z)/16:0/20:5(5Z,8Z,11Z,14Z,17Z)) (SMP0217040)

Organism: Homo sapiens
Category: Metabolite Pathway / Metabolic

## Summary
Cardiolipin (CL) is an important component of the inner mitochondrial membrane where it constitutes about 20% of the total lipid composition. It is essential for the optimal function of numerous enzymes that are involved in mitochondrial energy metabolism (Wikipedia). Cardiolipin biosynthesis occurs mainly in the mitochondria, but there also exists an alternative synthesis route for CDP-diacylglycerol that takes place in the endoplasmic reticulum. This second route may supplement this pathway. All membrane-localized enzymes are coloured dark green in the image. First, dihydroxyacetone phosphate (or glycerone phosphate) from glycolysis is used by the cytosolic enzyme glycerol-3-phosphate dehydrogenase [NAD(+)] to synthesize sn-glycerol 3-phosphate. Second, the mitochondrial outer membrane enzyme glycerol-3-phosphate acyltransferase esterifies an acyl-group to the sn-1 position of sn-glycerol 3-phosphate to form 1-acyl-sn-glycerol 3-phosphate (lysophosphatidic acid or LPA). Third, the enzyme 1-acyl-sn-glycerol-3-phosphate acyltransferase converts LPA into phosphatidic acid (PA or 1,2-diacyl-sn-glycerol 3-phosphate) by esterifying an acyl-group to the sn-2 position of the glycerol backbone. PA is then transferred to the inner mitochondrial membrane to continue cardiolipin synthesis. Fourth, magnesium-dependent phosphatidate cytidylyltransferase catalyzes the conversion of PA into CDP-diacylglycerol. Fifth, CDP-diacylglycerol--glycerol-3-phosphate 3-phosphatidyltransferase synthesizes phosphatidylglycerophosphate (PGP). Sixth, phosphatidylglycerophosphatase and protein-tyrosine phosphatase dephosphorylates PGP to form phosphatidylglycerol (PG). Last, cardiolipin synthase catalyzes the synthesis of cardiolipin by transferring a phosphatidyl group from a second CDP-diacylglycerol to PG. It requires a divalent metal cation cofactor.

## References
PMID 16678169, PMID 21173190, PMID 22409430, PMID 16460752, PMID 24549054, PMID 7772607, PMID 14702039, PMID 17974005